One subsystem of Lactobacillus spicheri DSM 15429 (Tjmoutinho/Lactobacillus), a genome-scale metabolic model of Levilactobacillus spicheri DSM 15429: 3 reactions and 5 genes.
The model file names no subsystems; reactions are grouped by the subsystem or pathway that their identifiers have in BiGG, VMH, KEGG or MetaCyc, so a group may be only a fragment of its pathway.

- ATP + Acetate <=> ADP + Acetylphosphate in the cytosol. ATP:acetate phosphotransferase (EC 2.7.2.1, 2.7.2.15), encoded by 1423805_._4_._peg_._22 or 1423805_._4_._peg_._2408 or 1423805_._4_._peg_._2534.
- Phosphate + Acetyl-CoA <=> CoA + Acetylphosphate in the cytosol. acetyl-CoA:phosphate acetyltransferase (EC 2.3.1.8), encoded by 1423805_._4_._peg_._1506.
- L-Arginine + Taurine <=> Ornithine + Taurocyamine in the cytosol. L-arginine:taurine amidinotransferase (EC 2.1.4.1), encoded by 1423805_._4_._peg_._2301.

Genes: 1423805_._4_._peg_._22, 1423805_._4_._peg_._2408, 1423805_._4_._peg_._2534, 1423805_._4_._peg_._2301, 1423805_._4_._peg_._1506

Subsystem: Taurine and hypotaurine metabolism